glutathione-peroxide redox reactions in an organism or community that the file does not name
Subsystem of L_lactis_310 (DriesClose/Validation-PaRMMoSaHN), a genome-scale metabolic model of an organism or community that the file does not name. It holds 5 reactions and 4 genes.

1. glutathione:NAD+ oxidoreductase (rxn00070_c0), EC 1.8.1.7, 1.6.4.2
   NAD + 2 GSH <-> H+ + NADH + Oxidized glutathione  (cytosol)
   Genes: MAHDIM_00650 or MAHDIM_04955 or MAHDIM_11785

2. glutathione:NADP+ oxidoreductase (rxn00086_c0), EC 1.8.1.7, 1.6.4.2
   2 GSH + NADP <-> H+ + Oxidized glutathione + NADPH  (cytosol)
   Genes: MAHDIM_00650 or MAHDIM_04955 or MAHDIM_11785

3. Glutathione:hydrogen-peroxide oxidoreductase (rxn00205_c0), EC 1.11.1.9
   2 GSH + H2O2 -> 2 H2O + Oxidized glutathione  (cytosol)
   Genes: MAHDIM_07730

4. Glutathione: 5-HPETE oxidoreductase (rxn04840_c0), EC 1.11.1.9
   2 GSH + 5(S)-HPETE -> H2O + Oxidized glutathione + 5-HETE  (cytosol)
   Genes: MAHDIM_07730

5. Glutathione: 15-HPETE oxidoreductase (rxn04841_c0), EC 1.11.1.9
   2 GSH + 15(S)-HPETE -> H2O + Oxidized glutathione + 15(S)-HETE  (cytosol)
   Genes: MAHDIM_07730

Genes: MAHDIM_00650, MAHDIM_04955, MAHDIM_11785, MAHDIM_07730